Model Exported from COBRA Toolbox (hongzhonglu/yeast_GEM_multi_omics_analysis): Riboflavin metabolism
Organism: Saccharomyces cerevisiae S288C
13 reactions and 13 genes.

1. 3,4-dihydroxy-2-butanone-4-phosphate synthase
   D-ribulose 5-phosphate => 2-hydroxy-3-oxobutyl phosphate + formate + H+  (cytoplasm)
   Genes: RIB3

2. riboflavin synthase
   2-hydroxy-3-oxobutyl phosphate + 5-amino-6-(D-ribitylamino)uracil => 6,7-dimethyl-8-(1-D-ribityl)lumazine + H+ + 2 H2O + phosphate  (cytoplasm)
   Genes: RIB4
   Note: model.S(601,738) curated (PR #222)

3. riboflavin synthase
   2 6,7-dimethyl-8-(1-D-ribityl)lumazine + H+ => 5-amino-6-(D-ribitylamino)uracil + riboflavin  (cytoplasm)
   Genes: RIB5
   Note: model.S(601,739) curated (PR #222)

4. riboflavin kinase
   ATP + riboflavin => ADP + FMN + H+  (cytoplasm)
   Genes: FMN1

5. FMN adenylyltransferase
   ATP + FMN + H+ => diphosphate + FAD  (cytoplasm)
   Genes: FAD1

6. riboflavin-5-phosphate phosphohydrolase
   FMN + H2O <=> phosphate + riboflavin  (cytoplasm)
   Genes: DIA3
   Note: added after new annotation (PR #142)

7. acid phosphatase (secreted)
   FMN + H2O => phosphate + riboflavin  (cytoplasm)
   Genes: PHO5 or PHO11 or PHO3 or PHO12

8. GTP cyclohydrolase II
   GTP + 3 H2O => 2,5-diamino-4-hydroxy-6-(5-phosphoribosylamino)pyrimidine + diphosphate + formate + 2 H+  (cytoplasm)
   Genes: RIB1

9. 2,5-diamino-6-ribosylamino-4(3H)-pyrimidinone 5'-phosphate reductase (NADPH)
   2,5-diamino-4-hydroxy-6-(5-phosphoribosylamino)pyrimidine + H+ + NADPH => 2,5-diamino-6-(5-phosphono)ribitylamino-4(3H)-pyrimidinone + NADP(+)  (cytoplasm)
   Genes: RIB7

10. 2,5-diamino-6-ribitylamino-4(3H)-pyrimidinone 5'-phosphate deaminase
   2,5-diamino-6-(5-phosphono)ribitylamino-4(3H)-pyrimidinone + H+ + H2O => 5-amino-6-(5-phosphoribitylamino)uracil + ammonium  (cytoplasm)
   Genes: RIB2
   Note: KEGG ID curated (PR #220)

11. pyrimidine phosphatase
   5-amino-6-(5-phosphoribitylamino)uracil + H2O => 5-amino-6-(D-ribitylamino)uracil + phosphate  (cytoplasm)

12. riboflavin kinase
   ATP + riboflavin => ADP + FMN + H+  (cytoplasm)
   Genes: FMN1

13. FMN adenylyltransferase
   ATP + FMN + H+ => diphosphate + FAD  (cytoplasm)
   Genes: FAD1